One subsystem of CH (cumbof/muODE), a genome-scale metabolic model of an organism or community that the file does not name: 6 reactions and 1 gene.

1. GTP 7,8-8,9-dihydrolase, EC 3.5.4.16
   H2O + GTP → 2 H+ + Formate + 7,8-Dihydroneopterin 3'-triphosphate  (cytosol)
   Genes: CP036523_1_1611

2. formamidopyrimidine nucleoside triphosphate amidohydrolase, EC 3.5.4.16
   H2O + Formamidopyrimidine nucleoside triphosphate ⇌ H+ + Formate + 2,5-Diaminopyrimidine nucleoside triphosphate  (cytosol)
   Genes: CP036523_1_1611

3. 2,5-Diaminopyrimidine nucleoside triphosphate mutase, EC 3.5.4.16
   2,5-Diaminopyrimidine nucleoside triphosphate ⇌ 2,5-Diamino-6-(5'-triphosphoryl-3',4'-trihydroxy-2'-oxopentyl)- amino-4-oxopyrimidine  (cytosol)
   Genes: CP036523_1_1611

4. 2-Amino-4-hydroxy-6-(erythro-1,2,3-trihydroxypropyl) dihydropteridine triphosphate hydrolase, EC 3.5.4.16
   2,5-Diamino-6-(5'-triphosphoryl-3',4'-trihydroxy-2'-oxopentyl)- amino-4-oxopyrimidine → H2O + 7,8-Dihydroneopterin 3'-triphosphate  (cytosol)
   Genes: CP036523_1_1611

5. GTP 8,9-hydrolase, EC 3.5.4.16
   H2O + GTP → H+ + Formamidopyrimidine nucleoside triphosphate  (cytosol)
   Genes: CP036523_1_1611

6. 2-amino-4-hydroxy-6-(D-erythro-1,2,3-trihydroxypropyl)-7,8-dihydropteridine glycolaldehyde-lyase, EC 4.1.2.25
   Dihydroneopterin → Glycolaldehyde + 6-hydroxymethyl dihydropterin  (cytosol)

Subsystem: 6-hydroxymethyl-dihydropterin diphosphate biosynthesis I